# Cardiolipin Biosynthesis CL(i-12:0/i-15:0/i-16:0/i-14:0) (SMP0052220, PW053128)

Organism: Homo sapiens
Category: Disease

## Description
Cardiolipin (CL) is an important component of the inner mitochondrial membrane where it constitutes about 20% of the total lipid composition. It is essential for the optimal function of numerous enzymes that are involved in mitochondrial energy metabolism. (Wikipedia) Cardiolipin biosynthesis occurs mainly in the mitochondria, but there also exists an alternative synthesis route for CDP-diacylglycerol that takes place in the endoplasmic reticulum. This second route may supplement this pathway. All membrane-localized enzymes are coloured dark green in the image. First, dihydroxyacetone phosphate (or glycerone phosphate) from glycolysis is used by the cytosolic enzyme glycerol-3-phosphate dehydrogenase [NAD(+)] to synthesize sn-glycerol 3-phosphate. Second, the mitochondrial outer membrane enzyme glycerol-3-phosphate acyltransferase esterifies an acyl-group to the sn-1 position of sn-glycerol 3-phosphate to form 1-acyl-sn-glycerol 3-phosphate (lysophosphatidic acid or LPA). Third, the enzyme 1-acyl-sn-glycerol-3-phosphate acyltransferase converts LPA into phosphatidic acid (PA or 1,2-diacyl-sn-glycerol 3-phosphate) by esterifying an acyl-group to the sn-2 position of the glycerol backbone. PA is then transferred to the inner mitochondrial membrane to continue cardiolipin synthesis. Fourth, magnesium-dependent phosphatidate cytidylyltransferase catalyzes the conversion of PA into CDP-diacylglycerol. Fifth, CDP-diacylglycerol--glycerol-3-phosphate 3-phosphatidyltransferase synthesizes phosphatidylglycerophosphate (PGP). Sixth, phosphatidylglycerophosphatase and protein-tyrosine phosphatase dephosphorylates PGP to form phosphatidylglycerol (PG). Last, cardiolipin synthase catalyzes the synthesis of cardiolipin by transferring a phosphatidyl group from a second CDP-diacylglycerol to PG. It requires a divalent metal cation cofactor. Newly synthesized cardiolipins undergo remodeling, a process carried out by the enzyme tafazzin. A mutated tafazzin gene disrupts this post-synthetic remodeling and causes Barth syndrome (BTHS), an X-linked human disease (PMID: 16973164). BTHS patients seem to lack acyl specificity and consequently, many potential cardiolipin species can exist (PMID: 16226238).

## Reactions and transport
1. NADH + Dihydroxyacetone phosphate + Hydrogen Ion => NAD + Glycerol 3-phosphate; catalysed by Glycerol-3-phosphate dehydrogenase [NAD(+)], cytoplasmic (GPD1)
2. Isododecanoyl-CoA + Glycerol 3-phosphate => Coenzyme A + LPA(i-12:0/0:0); catalysed by Glycerol-3-phosphate acyltransferase 1, mitochondrial (GPAM)
3. LPA(i-12:0/0:0) + Isopentadecanoyl-CoA => Coenzyme A + PA(i-12:0/i-15:0); catalysed by 1-acyl-sn-glycerol-3-phosphate acyltransferase epsilon (AGPAT5)
4. Cytidine triphosphate + PA(i-12:0/i-15:0) => Pyrophosphate + CDP-DG(i-12:0/i-15:0); catalysed by Phosphatidate cytidylyltransferase 2 (CDS2); EC 2.7.7.41
5. Glycerol 3-phosphate + CDP-DG(i-12:0/i-15:0) => PGP(i-12:0/i-15:0) + Cytidine monophosphate; catalysed by CDP-diacylglycerol--glycerol-3-phosphate 3-phosphatidyltransferase, mitochondrial (PGS1); EC 2.7.8.5
6. PGP(i-12:0/i-15:0) + Water => PG(i-12:0/i-15:0) + Phosphate; catalysed by Phosphatidylglycerophosphatase and protein-tyrosine phosphatase 1 (PTPMT1)
7. CDP-DG(i-16:0/i-14:0) + PG(i-12:0/i-15:0) => Cytidine monophosphate + CL(i-12:0/i-15:0/i-16:0/i-14:0); catalysed by Cardiolipin synthase (CRLS1)

## Linked pathways
Glycolysis via Dihydroxyacetone phosphate

## Proteins
Phosphatidate cytidylyltransferase 2 (CDS2, O95674); Cardiolipin synthase (CRLS1, Q9UJA2); CDP-diacylglycerol--glycerol-3-phosphate 3-phosphatidyltransferase, mitochondrial (PGS1, Q32NB8); Glycerol-3-phosphate acyltransferase 1, mitochondrial (GPAM, Q9HCL2); Glycerol-3-phosphate dehydrogenase [NAD(+)], cytoplasmic (GPD1, P21695); Phosphatidylglycerophosphatase and protein-tyrosine phosphatase 1 (PTPMT1, Q8WUK0); 1-acyl-sn-glycerol-3-phosphate acyltransferase epsilon (AGPAT5, Q9NUQ2)

## Metabolites
CDP-DG(i-12:0/i-15:0); CDP-DG(i-16:0/i-14:0); CL(i-12:0/i-15:0/i-16:0/i-14:0); Coenzyme A; Cytidine monophosphate; Cytidine triphosphate; Dihydroxyacetone phosphate; Glycerol 3-phosphate; Hydrogen Ion; Isododecanoyl-CoA; Isopentadecanoyl-CoA; LPA(i-12:0/0:0); NAD; NADH; PA(i-12:0/i-15:0); PG(i-12:0/i-15:0); PGP(i-12:0/i-15:0); Phosphate; Pyrophosphate; Water

## References
PMID 16678169, PMID 21173190, PMID 22409430, PMID 18238778, PMID 16460752, PMID 24549054, PMID 7772607, PMID 14702039, PMID 17974005